Cardiolipin Biosynthesis CL(i-12:0/i-24:0/i-13:0/i-19:0) (SMP0054753, PW055661)

Organism: Homo sapiens
Category: Disease

Description:
Cardiolipin (CL) is an important component of the inner mitochondrial membrane where it constitutes about 20% of the total lipid composition. It is essential for the optimal function of numerous enzymes that are involved in mitochondrial energy metabolism. (Wikipedia) Cardiolipin biosynthesis occurs mainly in the mitochondria, but there also exists an alternative synthesis route for CDP-diacylglycerol that takes place in the endoplasmic reticulum. This second route may supplement this pathway. All membrane-localized enzymes are coloured dark green in the image. First, dihydroxyacetone phosphate (or glycerone phosphate) from glycolysis is used by the cytosolic enzyme glycerol-3-phosphate dehydrogenase [NAD(+)] to synthesize sn-glycerol 3-phosphate. Second, the mitochondrial outer membrane enzyme glycerol-3-phosphate acyltransferase esterifies an acyl-group to the sn-1 position of sn-glycerol 3-phosphate to form 1-acyl-sn-glycerol 3-phosphate (lysophosphatidic acid or LPA). Third, the enzyme 1-acyl-sn-glycerol-3-phosphate acyltransferase converts LPA into phosphatidic acid (PA or 1,2-diacyl-sn-glycerol 3-phosphate) by esterifying an acyl-group to the sn-2 position of the glycerol backbone. PA is then transferred to the inner mitochondrial membrane to continue cardiolipin synthesis. Fourth, magnesium-dependent phosphatidate cytidylyltransferase catalyzes the conversion of PA into CDP-diacylglycerol. Fifth, CDP-diacylglycerol--glycerol-3-phosphate 3-phosphatidyltransferase synthesizes phosphatidylglycerophosphate (PGP). Sixth, phosphatidylglycerophosphatase and protein-tyrosine phosphatase dephosphorylates PGP to form phosphatidylglycerol (PG). Last, cardiolipin synthase catalyzes the synthesis of cardiolipin by transferring a phosphatidyl group from a second CDP-diacylglycerol to PG. It requires a divalent metal cation cofactor. Newly synthesized cardiolipins undergo remodeling, a process carried out by the enzyme tafazzin. A mutated tafazzin gene disrupts this post-synthetic remodeling and causes Barth syndrome (BTHS), an X-linked human disease (PMID: 16973164). BTHS patients seem to lack acyl specificity and consequently, many potential cardiolipin species can exist (PMID: 16226238).

Proteins:
Phosphatidate cytidylyltransferase 2 (CDS2, O95674); Cardiolipin synthase (CRLS1, Q9UJA2); CDP-diacylglycerol--glycerol-3-phosphate 3-phosphatidyltransferase, mitochondrial (PGS1, Q32NB8); Glycerol-3-phosphate acyltransferase 1, mitochondrial (GPAM, Q9HCL2); Glycerol-3-phosphate dehydrogenase [NAD(+)], cytoplasmic (GPD1, P21695); Phosphatidylglycerophosphatase and protein-tyrosine phosphatase 1 (PTPMT1, Q8WUK0); 1-acyl-sn-glycerol-3-phosphate acyltransferase epsilon (AGPAT5, Q9NUQ2)

Metabolites:
CDP-DG(i-12:0/i-24:0); CDP-DG(i-13:0/i-19:0); CL(i-12:0/i-24:0/i-13:0/i-19:0); Coenzyme A; Cytidine monophosphate; Cytidine triphosphate; Dihydroxyacetone phosphate; Glycerol 3-phosphate; Hydrogen Ion; Isododecanoyl-CoA; Isotetracosanoyl-CoA; LPA(i-12:0/0:0); NAD; NADH; PA(i-12:0/i-24:0); PG(i-12:0/i-24:0); PGP(i-12:0/i-24:0); Phosphate; Pyrophosphate; Water

Steps:
1. NADH + Dihydroxyacetone phosphate + Hydrogen Ion => NAD + Glycerol 3-phosphate; catalyst: Glycerol-3-phosphate dehydrogenase [NAD(+)], cytoplasmic (GPD1)
2. Isododecanoyl-CoA + Glycerol 3-phosphate => Coenzyme A + LPA(i-12:0/0:0); catalyst: Glycerol-3-phosphate acyltransferase 1, mitochondrial (GPAM)
3. LPA(i-12:0/0:0) + Isotetracosanoyl-CoA => Coenzyme A + PA(i-12:0/i-24:0); catalyst: 1-acyl-sn-glycerol-3-phosphate acyltransferase epsilon (AGPAT5)
4. PA(i-12:0/i-24:0) + Cytidine triphosphate => CDP-DG(i-12:0/i-24:0) + Pyrophosphate; catalyst: Phosphatidate cytidylyltransferase 2 (CDS2); EC 2.7.7.41
5. CDP-DG(i-12:0/i-24:0) + Glycerol 3-phosphate => Cytidine monophosphate + PGP(i-12:0/i-24:0); catalyst: CDP-diacylglycerol--glycerol-3-phosphate 3-phosphatidyltransferase, mitochondrial (PGS1); EC 2.7.8.5
6. Water + PGP(i-12:0/i-24:0) => PG(i-12:0/i-24:0) + Phosphate; catalyst: Phosphatidylglycerophosphatase and protein-tyrosine phosphatase 1 (PTPMT1)
7. PG(i-12:0/i-24:0) + CDP-DG(i-13:0/i-19:0) => Cytidine monophosphate + CL(i-12:0/i-24:0/i-13:0/i-19:0); catalyst: Cardiolipin synthase (CRLS1)

Linked pathways:
Glycolysis via Dihydroxyacetone phosphate

References:
PMID 16678169, PMID 21173190, PMID 22409430, PMID 18238778, PMID 16460752, PMID 24549054, PMID 7772607, PMID 14702039, PMID 17974005